bin1 (pavan-kumar-s/community_modelling): L-proline biosynthesis I
Organism: an organism or community that the file does not name
9 reactions and 4 genes.

1. ATP:L-glutamate 5-phosphotransferase, EC 2.7.2.11
   ATP + L-Glutamate <-> ADP + L-Glutamyl 5-phosphate  (cytosol)
   Genes: NODE_3_69627_68530

2. L-glutamate-5-semialdehyde:NADP+ 5-oxidoreductase (phosphorylating), EC 1.2.1.41
   H+ + NADPH + L-Glutamyl 5-phosphate -> Phosphate + NADP + L-Glutamate5-semialdehyde  (cytosol)
   Genes: NODE_3_68513_67263

3. L-glutamate 5-semialdehyde dehydratase (spontaneous)
   L-Glutamate5-semialdehyde -> H2O + H+ + 1-Pyrroline-5-carboxylate  (cytosol)

4. L-Proline:NAD+ 5-oxidoreductase, EC 1.5.1.2
   2 H+ + NADH + 1-Pyrroline-5-carboxylate -> NAD + L-Proline  (cytosol)
   Genes: NODE_3_113184_112378

5. proline oxidase, EC 1.5.5.2
   L-Proline + Ubiquinone-8 -> H+ + 1-Pyrroline-5-carboxylate + Ubiquinol-8  (cytosol)
   Genes: NODE_18_10019_13951 or NODE_3_113184_112378

6. L-Proline:NADP+ 5-oxidoreductase, EC 1.5.1.2
   2 H+ + NADPH + 1-Pyrroline-5-carboxylate -> NADP + L-Proline  (cytosol)
   Genes: NODE_3_113184_112378

7. trans-4-Hydroxy-L-proline:NAD+ 5-oxidoreductase, EC 1.5.1.2
   NAD + trans-4-Hydroxy-L-proline -> 2 H+ + NADH + 3-Hydroxy-L-1-pyrroline-5-carboxylate  (cytosol)
   Genes: NODE_3_113184_112378

8. trans-4-Hydroxy-L-proline:NADP+ 5-oxidoreductase, EC 1.5.1.2
   NADP + trans-4-Hydroxy-L-proline -> 2 H+ + NADPH + 3-Hydroxy-L-1-pyrroline-5-carboxylate  (cytosol)
   Genes: NODE_3_113184_112378

9. (S)-4-Amino-5-oxopentanoate:NADP+ 5-oxidoreductase, EC 1.2.1.41
   NADPH + L-Glutamyl 1-phosphate -> Phosphate + NADP + L-Glutamate1-semialdehyde  (cytosol)
   Genes: NODE_3_68513_67263

Genes: NODE_3_69627_68530, NODE_3_113184_112378, NODE_3_68513_67263, NODE_18_10019_13951